One subsystem of KBase model GCF_000250675.2, a genome-scale metabolic model of Nocardia brasiliensis ATCC 700358: 4 reactions and 5 genes.
The model file names no subsystems; reactions are grouped by the subsystem or pathway that their identifiers have in BiGG, VMH, KEGG or MetaCyc, so a group may be only a fragment of its pathway.

1. ATP:D-fructose-1-phosphate 6-phosphotransferase, EC 2.7.1.56
   ATP + D-fructose-1-phosphate ⇌ ADP + H+ + D-fructose-1,6-bisphosphate  (cytosol)
   Genes: O3I_RS18190 and O3I_RS39505

2. D-Fructose 1-phosphate D-glyceraldehyde-3-phosphate-lyase, EC 4.1.2.13
   D-fructose-1-phosphate ⇌ Glycerone-phosphate + D-Glyceraldehyde  (cytosol)
   Genes: O3I_RS40260

3. D-Mannitol:NAD+ 2-oxidoreductase, EC 1.1.1.11, 1.1.1.124, 1.1.1.138
   NAD + D-Mannitol ⇌ NADH + H+ + D-Fructose  (cytosol)
   Genes: O3I_RS14010

4. D-Mannose 6-phosphate 1,6-phosphomutase, EC 5.4.2.8
   D-mannose-6-phosphate ⇌ D-Mannose1-phosphate  (cytosol)
   Genes: O3I_RS35325

Subsystem: Fructose and mannose metabolism